R_intestinalis_L182 (cumbof/muODE): poly(ribitol phosphate) wall teichoic acid biosynthesis II (S. aureus)
Organism: an organism or community that the file does not name
4 reactions and 9 genes.

1. ATP phosphohydrolase (protein-secreting) (rxn00062_c0), EC 7.1.2.2
   H2O + ATP -> Phosphate + H+ + ADP  (cytosol)
   Genes: LR027880_1_1022 or LR027880_1_191 or LR027880_1_3864 or LR027880_1_1713 or LR027880_1_2963 or LR027880_1_3373 or LR027880_1_3841
   KEGG R00086; MetaNetX MNXR96131

2. Teichoic acid (unsubstituted) export (rxn10194_c0), EC 7.5.2.4
   Prenol-45n teichoic acid + Peptidoglycan polymer (n-1 subunits) <-> H+ + Undecaprenylphosphate + glycerol teichoic acid (n=45), linked, unsubstituted  (cytosol)
   Genes: LR027880_1_729 or LR027880_1_774

3. Teichoic acid (glucose substituted) export (rxn10195_c0), EC 7.5.2.4
   Peptidoglycan polymer (n-1 subunits) + Prenol-45n teichoic acid-glucose substituted <-> H+ + Undecaprenylphosphate + glycerol teichoic acid (n=45), linked, glucose substituted  (cytosol)
   Genes: LR027880_1_729 or LR027880_1_774

4. Teichoic acid (D-alanine substituted) export (rxn10196_c0), EC 7.5.2.4
   Peptidoglycan polymer (n-1 subunits) + Prenol-45n teichoic acid-alanine substituted <-> H+ + Undecaprenylphosphate + glycerol teichoic acid (n=45), linked, D-ala substituted  (cytosol)
   Genes: LR027880_1_729 or LR027880_1_774

Genes: LR027880_1_1022, LR027880_1_191, LR027880_1_3864, LR027880_1_1713, LR027880_1_2963, LR027880_1_3373, LR027880_1_3841, LR027880_1_729, LR027880_1_774